EC_HMR (SysBioChalmers/EnzymeConstrained_humanModels): Transport (part 94 of 100)
Organism: Homo sapiens
22879 reactions.
The model file names no subsystems; reactions are grouped by the subsystem or pathway that their identifiers have in BiGG, VMH, KEGG or MetaCyc, so a group may be only a fragment of its pathway.

- 0.0190304 prot_P50416 [peroxisome] + pmet_HMR_2746_REV [cytosol] → CoA [cytosol] + gamma-linolenoylcarnitine [cytosol]. (reversible) (No1), no gene assigned.
- 0.0190304 prot_Q8TCG5 [peroxisome] + pmet_HMR_2746_REV [cytosol] → CoA [cytosol] + gamma-linolenoylcarnitine [cytosol]. (reversible) (No2), no gene assigned.
- 0.0190304 prot_Q92523 [peroxisome] + pmet_HMR_2746_REV [cytosol] → CoA [cytosol] + gamma-linolenoylcarnitine [cytosol]. (reversible) (No3), no gene assigned.
- 0.0190304 prot_P50416 [peroxisome] + pmet_HMR_2752_REV [cytosol] → CoA [cytosol] + eicosatrienoylcarnitine [cytosol]. (reversible) (No1), no gene assigned.
- 0.0190304 prot_Q8TCG5 [peroxisome] + pmet_HMR_2752_REV [cytosol] → CoA [cytosol] + eicosatrienoylcarnitine [cytosol]. (reversible) (No2), no gene assigned.
- 0.0190304 prot_Q92523 [peroxisome] + pmet_HMR_2752_REV [cytosol] → CoA [cytosol] + eicosatrienoylcarnitine [cytosol]. (reversible) (No3), no gene assigned.
- 0.0190304 prot_P50416 [peroxisome] + pmet_HMR_2755_REV [cytosol] → arachidonyl-carnitine [cytosol] + CoA [cytosol]. (reversible) (No1), no gene assigned.
- 0.0190304 prot_Q8TCG5 [peroxisome] + pmet_HMR_2755_REV [cytosol] → arachidonyl-carnitine [cytosol] + CoA [cytosol]. (reversible) (No2), no gene assigned.
- 0.0190304 prot_Q92523 [peroxisome] + pmet_HMR_2755_REV [cytosol] → arachidonyl-carnitine [cytosol] + CoA [cytosol]. (reversible) (No3), no gene assigned.
- 0.0190304 prot_P50416 [peroxisome] + pmet_HMR_2759_REV [cytosol] → (7Z,10Z,13Z,16Z)-docosatetraenoyl-CoA [cytosol] + L-carnitine [cytosol]. (reversible) (No1), no gene assigned.
- 0.0190304 prot_Q8TCG5 [peroxisome] + pmet_HMR_2759_REV [cytosol] → (7Z,10Z,13Z,16Z)-docosatetraenoyl-CoA [cytosol] + L-carnitine [cytosol]. (reversible) (No2), no gene assigned.
- 0.0190304 prot_Q92523 [peroxisome] + pmet_HMR_2759_REV [cytosol] → (7Z,10Z,13Z,16Z)-docosatetraenoyl-CoA [cytosol] + L-carnitine [cytosol]. (reversible) (No3), no gene assigned.
- 0.0190304 prot_P50416 [peroxisome] + pmet_HMR_2762_REV [cytosol] → (4Z,7Z,10Z,13Z,16Z)-docosapentaenoyl-CoA [cytosol] + L-carnitine [cytosol]. (reversible) (No1), no gene assigned.
- 0.0190304 prot_Q8TCG5 [peroxisome] + pmet_HMR_2762_REV [cytosol] → (4Z,7Z,10Z,13Z,16Z)-docosapentaenoyl-CoA [cytosol] + L-carnitine [cytosol]. (reversible) (No2), no gene assigned.
- 0.0190304 prot_Q92523 [peroxisome] + pmet_HMR_2762_REV [cytosol] → (4Z,7Z,10Z,13Z,16Z)-docosapentaenoyl-CoA [cytosol] + L-carnitine [cytosol]. (reversible) (No3), no gene assigned.
- 0.0190304 prot_P50416 [peroxisome] + pmet_HMR_2768_REV [cytosol] → (11Z,14Z)-eicosadienoyl-CoA [cytosol] + L-carnitine [cytosol]. (reversible) (No1), no gene assigned.
- 0.0190304 prot_Q8TCG5 [peroxisome] + pmet_HMR_2768_REV [cytosol] → (11Z,14Z)-eicosadienoyl-CoA [cytosol] + L-carnitine [cytosol]. (reversible) (No2), no gene assigned.
- 0.0190304 prot_Q92523 [peroxisome] + pmet_HMR_2768_REV [cytosol] → (11Z,14Z)-eicosadienoyl-CoA [cytosol] + L-carnitine [cytosol]. (reversible) (No3), no gene assigned.
- 0.0190304 prot_P50416 [peroxisome] + pmet_HMR_2771_REV [cytosol] → (13Z,16Z)-docosadienoyl-CoA [cytosol] + L-carnitine [cytosol]. (reversible) (No1), no gene assigned.
- 0.0190304 prot_Q8TCG5 [peroxisome] + pmet_HMR_2771_REV [cytosol] → (13Z,16Z)-docosadienoyl-CoA [cytosol] + L-carnitine [cytosol]. (reversible) (No2), no gene assigned.
- 0.0190304 prot_Q92523 [peroxisome] + pmet_HMR_2771_REV [cytosol] → (13Z,16Z)-docosadienoyl-CoA [cytosol] + L-carnitine [cytosol]. (reversible) (No3), no gene assigned.
- 0.0190304 prot_P50416 [peroxisome] + pmet_HMR_2774_REV [cytosol] → 10,13,16-docosatrienoyl-CoA [cytosol] + L-carnitine [cytosol]. (reversible) (No1), no gene assigned.
- 0.0190304 prot_Q8TCG5 [peroxisome] + pmet_HMR_2774_REV [cytosol] → 10,13,16-docosatrienoyl-CoA [cytosol] + L-carnitine [cytosol]. (reversible) (No2), no gene assigned.
- 0.0190304 prot_Q92523 [peroxisome] + pmet_HMR_2774_REV [cytosol] → 10,13,16-docosatrienoyl-CoA [cytosol] + L-carnitine [cytosol]. (reversible) (No3), no gene assigned.
- 0.0190304 prot_P50416 [peroxisome] + pmet_HMR_2877_REV [cytosol] → 12,15,18,21-tetracosatetraenoyl-CoA [cytosol] + L-carnitine [cytosol]. (reversible) (No1), no gene assigned.
- 0.0190304 prot_Q8TCG5 [peroxisome] + pmet_HMR_2877_REV [cytosol] → 12,15,18,21-tetracosatetraenoyl-CoA [cytosol] + L-carnitine [cytosol]. (reversible) (No2), no gene assigned.
- 0.0190304 prot_Q92523 [peroxisome] + pmet_HMR_2877_REV [cytosol] → 12,15,18,21-tetracosatetraenoyl-CoA [cytosol] + L-carnitine [cytosol]. (reversible) (No3), no gene assigned.
- 0.0190304 prot_P50416 [peroxisome] + pmet_HMR_3032_REV [cytosol] → CoA [cytosol] + L-octanoylcarnitine [cytosol]. (reversible) (No1), no gene assigned.
- 0.0190304 prot_Q8TCG5 [peroxisome] + pmet_HMR_3032_REV [cytosol] → CoA [cytosol] + L-octanoylcarnitine [cytosol]. (reversible) (No2), no gene assigned.
- 0.0190304 prot_Q92523 [peroxisome] + pmet_HMR_3032_REV [cytosol] → CoA [cytosol] + L-octanoylcarnitine [cytosol]. (reversible) (No3), no gene assigned.
- 7.21501e-06 prot_P43155 [peroxisome] + pmet_HMR_0161_REV [mitochondria] → CoA [mitochondria] + O-butanoylcarnitine [mitochondria]. (reversible) (No1), no gene assigned.
- 0.0190304 prot_P23786 [peroxisome] + pmet_HMR_0161_REV [mitochondria] → CoA [mitochondria] + O-butanoylcarnitine [mitochondria]. (reversible) (No2), no gene assigned.
- 7.21501e-06 prot_P43155 [peroxisome] + pmet_HMR_2593_REV [mitochondria] → CoA [mitochondria] + O-acetylcarnitine [mitochondria]. (reversible) (No1), no gene assigned.
- 0.0190304 prot_P23786 [peroxisome] + pmet_HMR_2593_REV [mitochondria] → CoA [mitochondria] + O-acetylcarnitine [mitochondria]. (reversible) (No2), no gene assigned.
- 7.21501e-06 prot_P43155 [peroxisome] + pmet_HMR_2598_REV [mitochondria] → CoA [mitochondria] + O-propanoylcarnitine [mitochondria]. (reversible) (No1), no gene assigned.
- 0.0190304 prot_P23786 [peroxisome] + pmet_HMR_2598_REV [mitochondria] → CoA [mitochondria] + O-propanoylcarnitine [mitochondria]. (reversible) (No2), no gene assigned.
- 7.21501e-06 prot_P43155 [peroxisome] + pmet_HMR_2601_REV [mitochondria] → CoA [mitochondria] + malonyl-carnitin [mitochondria]. (reversible) (No1), no gene assigned.
- 0.0190304 prot_P23786 [peroxisome] + pmet_HMR_2601_REV [mitochondria] → CoA [mitochondria] + malonyl-carnitin [mitochondria]. (reversible) (No2), no gene assigned.
- 7.21501e-06 prot_P43155 [peroxisome] + pmet_HMR_2604_REV [mitochondria] → CoA [mitochondria] + dodecanoylcarnitine [mitochondria]. (reversible) (No1), no gene assigned.
- 0.0190304 prot_P23786 [peroxisome] + pmet_HMR_2604_REV [mitochondria] → CoA [mitochondria] + dodecanoylcarnitine [mitochondria]. (reversible) (No2), no gene assigned.
- 7.21501e-06 prot_P43155 [peroxisome] + pmet_HMR_2607_REV [mitochondria] → CoA [mitochondria] + tridecanoylcarnitine [mitochondria]. (reversible) (No1), no gene assigned.
- 0.0190304 prot_P23786 [peroxisome] + pmet_HMR_2607_REV [mitochondria] → CoA [mitochondria] + tridecanoylcarnitine [mitochondria]. (reversible) (No2), no gene assigned.
- 7.21501e-06 prot_P43155 [peroxisome] + pmet_HMR_2610_REV [mitochondria] → CoA [mitochondria] + tetradecanoylcarnitine [mitochondria]. (reversible) (No1), no gene assigned.
- 0.0190304 prot_P23786 [peroxisome] + pmet_HMR_2610_REV [mitochondria] → CoA [mitochondria] + tetradecanoylcarnitine [mitochondria]. (reversible) (No2), no gene assigned.
- 7.21501e-06 prot_P43155 [peroxisome] + pmet_HMR_2613_REV [mitochondria] → (9E)-tetradecenoyl-CoA [mitochondria] + L-carnitine [mitochondria]. (reversible) (No1), no gene assigned.
- 0.0190304 prot_P23786 [peroxisome] + pmet_HMR_2613_REV [mitochondria] → (9E)-tetradecenoyl-CoA [mitochondria] + L-carnitine [mitochondria]. (reversible) (No2), no gene assigned.
- 7.21501e-06 prot_P43155 [peroxisome] + pmet_HMR_2618_REV [mitochondria] → (7Z)-tetradecenoyl-CoA [mitochondria] + L-carnitine [mitochondria]. (reversible) (No1), no gene assigned.
- 0.0190304 prot_P23786 [peroxisome] + pmet_HMR_2618_REV [mitochondria] → (7Z)-tetradecenoyl-CoA [mitochondria] + L-carnitine [mitochondria]. (reversible) (No2), no gene assigned.
- 7.21501e-06 prot_P43155 [peroxisome] + pmet_HMR_2622_REV [mitochondria] → 5-tetradecenoyl-CoA [mitochondria] + L-carnitine [mitochondria]. (reversible) (No1), no gene assigned.
- 0.0190304 prot_P23786 [peroxisome] + pmet_HMR_2622_REV [mitochondria] → 5-tetradecenoyl-CoA [mitochondria] + L-carnitine [mitochondria]. (reversible) (No2), no gene assigned.
- 7.21501e-06 prot_P43155 [peroxisome] + pmet_HMR_2625_REV [mitochondria] → CoA [mitochondria] + pentadecanoylcarnitine [mitochondria]. (reversible) (No1), no gene assigned.
- 0.0190304 prot_P23786 [peroxisome] + pmet_HMR_2625_REV [mitochondria] → CoA [mitochondria] + pentadecanoylcarnitine [mitochondria]. (reversible) (No2), no gene assigned.
- 7.21501e-06 prot_P43155 [peroxisome] + pmet_HMR_2630_REV [mitochondria] → CoA [mitochondria] + L-palmitoylcarnitine [mitochondria]. (reversible) (No1), no gene assigned.
- 0.0190304 prot_P23786 [peroxisome] + pmet_HMR_2630_REV [mitochondria] → CoA [mitochondria] + L-palmitoylcarnitine [mitochondria]. (reversible) (No2), no gene assigned.
- 7.21501e-06 prot_P43155 [peroxisome] + pmet_HMR_2635_REV [mitochondria] → 7-hexadecenoyl-CoA [mitochondria] + L-carnitine [mitochondria]. (reversible) (No1), no gene assigned.
- 0.0190304 prot_P23786 [peroxisome] + pmet_HMR_2635_REV [mitochondria] → 7-hexadecenoyl-CoA [mitochondria] + L-carnitine [mitochondria]. (reversible) (No2), no gene assigned.
- 7.21501e-06 prot_P43155 [peroxisome] + pmet_HMR_2640_REV [mitochondria] → CoA [mitochondria] + palmitoleoyl-carnitine [mitochondria]. (reversible) (No1), no gene assigned.
- 0.0190304 prot_P23786 [peroxisome] + pmet_HMR_2640_REV [mitochondria] → CoA [mitochondria] + palmitoleoyl-carnitine [mitochondria]. (reversible) (No2), no gene assigned.
- 7.21501e-06 prot_P43155 [peroxisome] + pmet_HMR_2646_REV [mitochondria] → CoA [mitochondria] + heptadecanoylcarnitine [mitochondria]. (reversible) (No1), no gene assigned.
- 0.0190304 prot_P23786 [peroxisome] + pmet_HMR_2646_REV [mitochondria] → CoA [mitochondria] + heptadecanoylcarnitine [mitochondria]. (reversible) (No2), no gene assigned.
- 7.21501e-06 prot_P43155 [peroxisome] + pmet_HMR_2650_REV [mitochondria] → (10Z)-heptadecenoyl-CoA [mitochondria] + L-carnitine [mitochondria]. (reversible) (No1), no gene assigned.
- 0.0190304 prot_P23786 [peroxisome] + pmet_HMR_2650_REV [mitochondria] → (10Z)-heptadecenoyl-CoA [mitochondria] + L-carnitine [mitochondria]. (reversible) (No2), no gene assigned.
- 7.21501e-06 prot_P43155 [peroxisome] + pmet_HMR_2653_REV [mitochondria] → 9-heptadecenoyl-CoA [mitochondria] + L-carnitine [mitochondria]. (reversible) (No1), no gene assigned.
- 0.0190304 prot_P23786 [peroxisome] + pmet_HMR_2653_REV [mitochondria] → 9-heptadecenoyl-CoA [mitochondria] + L-carnitine [mitochondria]. (reversible) (No2), no gene assigned.
- 7.21501e-06 prot_P43155 [peroxisome] + pmet_HMR_2656_REV [mitochondria] → CoA [mitochondria] + stearoylcarnitine [mitochondria]. (reversible) (No1), no gene assigned.
- 0.0190304 prot_P23786 [peroxisome] + pmet_HMR_2656_REV [mitochondria] → CoA [mitochondria] + stearoylcarnitine [mitochondria]. (reversible) (No2), no gene assigned.
- 7.21501e-06 prot_P43155 [peroxisome] + pmet_HMR_2659_REV [mitochondria] → (13Z)-octadecenoyl-CoA [mitochondria] + L-carnitine [mitochondria]. (reversible) (No1), no gene assigned.
- 0.0190304 prot_P23786 [peroxisome] + pmet_HMR_2659_REV [mitochondria] → (13Z)-octadecenoyl-CoA [mitochondria] + L-carnitine [mitochondria]. (reversible) (No2), no gene assigned.
- 7.21501e-06 prot_P43155 [peroxisome] + pmet_HMR_2662_REV [mitochondria] → CoA [mitochondria] + octadecenoylcarnitine(7) [mitochondria]. (reversible) (No1), no gene assigned.
- 0.0190304 prot_P23786 [peroxisome] + pmet_HMR_2662_REV [mitochondria] → CoA [mitochondria] + octadecenoylcarnitine(7) [mitochondria]. (reversible) (No2), no gene assigned.
- 7.21501e-06 prot_P43155 [peroxisome] + pmet_HMR_2665_REV [mitochondria] → CoA [mitochondria] + L-oleoylcarnitine [mitochondria]. (reversible) (No1), no gene assigned.
- 0.0190304 prot_P23786 [peroxisome] + pmet_HMR_2665_REV [mitochondria] → CoA [mitochondria] + L-oleoylcarnitine [mitochondria]. (reversible) (No2), no gene assigned.
- 7.21501e-06 prot_P43155 [peroxisome] + pmet_HMR_2668_REV [mitochondria] → (9E)-octadecenoyl-CoA [mitochondria] + L-carnitine [mitochondria]. (reversible) (No1), no gene assigned.
- 0.0190304 prot_P23786 [peroxisome] + pmet_HMR_2668_REV [mitochondria] → (9E)-octadecenoyl-CoA [mitochondria] + L-carnitine [mitochondria]. (reversible) (No2), no gene assigned.
- 7.21501e-06 prot_P43155 [peroxisome] + pmet_HMR_2671_REV [mitochondria] → (7Z)-octadecenoyl-CoA [mitochondria] + L-carnitine [mitochondria]. (reversible) (No1), no gene assigned.
- 0.0190304 prot_P23786 [peroxisome] + pmet_HMR_2671_REV [mitochondria] → (7Z)-octadecenoyl-CoA [mitochondria] + L-carnitine [mitochondria]. (reversible) (No2), no gene assigned.
- 7.21501e-06 prot_P43155 [peroxisome] + pmet_HMR_2674_REV [mitochondria] → (6Z,9Z)-octadecadienoyl-CoA [mitochondria] + L-carnitine [mitochondria]. (reversible) (No1), no gene assigned.
- 0.0190304 prot_P23786 [peroxisome] + pmet_HMR_2674_REV [mitochondria] → (6Z,9Z)-octadecadienoyl-CoA [mitochondria] + L-carnitine [mitochondria]. (reversible) (No2), no gene assigned.
- 7.21501e-06 prot_P43155 [peroxisome] + pmet_HMR_2677_REV [mitochondria] → CoA [mitochondria] + nonadecanoylcarnitine [mitochondria]. (reversible) (No1), no gene assigned.
- 0.0190304 prot_P23786 [peroxisome] + pmet_HMR_2677_REV [mitochondria] → CoA [mitochondria] + nonadecanoylcarnitine [mitochondria]. (reversible) (No2), no gene assigned.
- 7.21501e-06 prot_P43155 [peroxisome] + pmet_HMR_2680_REV [mitochondria] → CoA [mitochondria] + eicosanoylcarnitine [mitochondria]. (reversible) (No1), no gene assigned.
- 0.0190304 prot_P23786 [peroxisome] + pmet_HMR_2680_REV [mitochondria] → CoA [mitochondria] + eicosanoylcarnitine [mitochondria]. (reversible) (No2), no gene assigned.
- 7.21501e-06 prot_P43155 [peroxisome] + pmet_HMR_2683_REV [mitochondria] → (13Z)-eicosenoyl-CoA [mitochondria] + L-carnitine [mitochondria]. (reversible) (No1), no gene assigned.
- 0.0190304 prot_P23786 [peroxisome] + pmet_HMR_2683_REV [mitochondria] → (13Z)-eicosenoyl-CoA [mitochondria] + L-carnitine [mitochondria]. (reversible) (No2), no gene assigned.
- 7.21501e-06 prot_P43155 [peroxisome] + pmet_HMR_2686_REV [mitochondria] → (11Z)-eicosenoyl-CoA [mitochondria] + L-carnitine [mitochondria]. (reversible) (No1), no gene assigned.
- 0.0190304 prot_P23786 [peroxisome] + pmet_HMR_2686_REV [mitochondria] → (11Z)-eicosenoyl-CoA [mitochondria] + L-carnitine [mitochondria]. (reversible) (No2), no gene assigned.
- 7.21501e-06 prot_P43155 [peroxisome] + pmet_HMR_2689_REV [mitochondria] → 9-eicosenoyl-CoA [mitochondria] + L-carnitine [mitochondria]. (reversible) (No1), no gene assigned.
- 0.0190304 prot_P23786 [peroxisome] + pmet_HMR_2689_REV [mitochondria] → 9-eicosenoyl-CoA [mitochondria] + L-carnitine [mitochondria]. (reversible) (No2), no gene assigned.
- 7.21501e-06 prot_P43155 [peroxisome] + pmet_HMR_2692_REV [mitochondria] → (8Z,11Z)-eicosadienoyl-CoA [mitochondria] + L-carnitine [mitochondria]. (reversible) (No1), no gene assigned.
- 0.0190304 prot_P23786 [peroxisome] + pmet_HMR_2692_REV [mitochondria] → (8Z,11Z)-eicosadienoyl-CoA [mitochondria] + L-carnitine [mitochondria]. (reversible) (No2), no gene assigned.
- 7.21501e-06 prot_P43155 [peroxisome] + pmet_HMR_2697_REV [mitochondria] → (5Z,8Z,11Z)-eicosatrienoyl-CoA [mitochondria] + L-carnitine [mitochondria]. (reversible) (No1), no gene assigned.
- 0.0190304 prot_P23786 [peroxisome] + pmet_HMR_2697_REV [mitochondria] → (5Z,8Z,11Z)-eicosatrienoyl-CoA [mitochondria] + L-carnitine [mitochondria]. (reversible) (No2), no gene assigned.
- 7.21501e-06 prot_P43155 [peroxisome] + pmet_HMR_2701_REV [mitochondria] → CoA [mitochondria] + heneicosanoylcarnitine [mitochondria]. (reversible) (No1), no gene assigned.
- 0.0190304 prot_P23786 [peroxisome] + pmet_HMR_2701_REV [mitochondria] → CoA [mitochondria] + heneicosanoylcarnitine [mitochondria]. (reversible) (No2), no gene assigned.
- 7.21501e-06 prot_P43155 [peroxisome] + pmet_HMR_2704_REV [mitochondria] → CoA [mitochondria] + docosanoylcarnitine [mitochondria]. (reversible) (No1), no gene assigned.
- 0.0190304 prot_P23786 [peroxisome] + pmet_HMR_2704_REV [mitochondria] → CoA [mitochondria] + docosanoylcarnitine [mitochondria]. (reversible) (No2), no gene assigned.
- 7.21501e-06 prot_P43155 [peroxisome] + pmet_HMR_2707_REV [mitochondria] → (13Z)-docosenoyl-CoA [mitochondria] + L-carnitine [mitochondria]. (reversible) (No1), no gene assigned.
- 0.0190304 prot_P23786 [peroxisome] + pmet_HMR_2707_REV [mitochondria] → (13Z)-docosenoyl-CoA [mitochondria] + L-carnitine [mitochondria]. (reversible) (No2), no gene assigned.
- 7.21501e-06 prot_P43155 [peroxisome] + pmet_HMR_2710_REV [mitochondria] → (11Z)-docosenoyl-CoA [mitochondria] + L-carnitine [mitochondria]. (reversible) (No1), no gene assigned.
- 0.0190304 prot_P23786 [peroxisome] + pmet_HMR_2710_REV [mitochondria] → (11Z)-docosenoyl-CoA [mitochondria] + L-carnitine [mitochondria]. (reversible) (No2), no gene assigned.
- 7.21501e-06 prot_P43155 [peroxisome] + pmet_HMR_2713_REV [mitochondria] → CoA [mitochondria] + octadecatrienoylcarnitine [mitochondria]. (reversible) (No1), no gene assigned.
- 0.0190304 prot_P23786 [peroxisome] + pmet_HMR_2713_REV [mitochondria] → CoA [mitochondria] + octadecatrienoylcarnitine [mitochondria]. (reversible) (No2), no gene assigned.
- 7.21501e-06 prot_P43155 [peroxisome] + pmet_HMR_2716_REV [mitochondria] → (6Z,9Z,12Z,15Z)-octadecatetraenoyl-CoA [mitochondria] + L-carnitine [mitochondria]. (reversible) (No1), no gene assigned.
- 0.0190304 prot_P23786 [peroxisome] + pmet_HMR_2716_REV [mitochondria] → (6Z,9Z,12Z,15Z)-octadecatetraenoyl-CoA [mitochondria] + L-carnitine [mitochondria]. (reversible) (No2), no gene assigned.
- 7.21501e-06 prot_P43155 [peroxisome] + pmet_HMR_2719_REV [mitochondria] → (8Z,11Z,14Z,17Z)-eicosatetraenoyl-CoA [mitochondria] + L-carnitine [mitochondria]. (reversible) (No1), no gene assigned.
- 0.0190304 prot_P23786 [peroxisome] + pmet_HMR_2719_REV [mitochondria] → (8Z,11Z,14Z,17Z)-eicosatetraenoyl-CoA [mitochondria] + L-carnitine [mitochondria]. (reversible) (No2), no gene assigned.
- 7.21501e-06 prot_P43155 [peroxisome] + pmet_HMR_2724_REV [mitochondria] → (5Z,8Z,11Z,14Z,17Z)-eicosapentaenoyl-CoA [mitochondria] + L-carnitine [mitochondria]. (reversible) (No1), no gene assigned.
- 0.0190304 prot_P23786 [peroxisome] + pmet_HMR_2724_REV [mitochondria] → (5Z,8Z,11Z,14Z,17Z)-eicosapentaenoyl-CoA [mitochondria] + L-carnitine [mitochondria]. (reversible) (No2), no gene assigned.
- 7.21501e-06 prot_P43155 [peroxisome] + pmet_HMR_2729_REV [mitochondria] → (7Z,10Z,13Z,16Z,19Z)-docosapentaenoyl-CoA [mitochondria] + L-carnitine [mitochondria]. (reversible) (No1), no gene assigned.
- 0.0190304 prot_P23786 [peroxisome] + pmet_HMR_2729_REV [mitochondria] → (7Z,10Z,13Z,16Z,19Z)-docosapentaenoyl-CoA [mitochondria] + L-carnitine [mitochondria]. (reversible) (No2), no gene assigned.
- 7.21501e-06 prot_P43155 [peroxisome] + pmet_HMR_2732_REV [mitochondria] → (4Z,7Z,10Z,13Z,16Z,19Z)-docosahexaenoyl-CoA [mitochondria] + L-carnitine [mitochondria]. (reversible) (No1), no gene assigned.
- 0.0190304 prot_P23786 [peroxisome] + pmet_HMR_2732_REV [mitochondria] → (4Z,7Z,10Z,13Z,16Z,19Z)-docosahexaenoyl-CoA [mitochondria] + L-carnitine [mitochondria]. (reversible) (No2), no gene assigned.
- 7.21501e-06 prot_P43155 [peroxisome] + pmet_HMR_2735_REV [mitochondria] → (11Z,14Z,17Z)-eicosatrienoyl-CoA [mitochondria] + L-carnitine [mitochondria]. (reversible) (No1), no gene assigned.
- 0.0190304 prot_P23786 [peroxisome] + pmet_HMR_2735_REV [mitochondria] → (11Z,14Z,17Z)-eicosatrienoyl-CoA [mitochondria] + L-carnitine [mitochondria]. (reversible) (No2), no gene assigned.
- 7.21501e-06 prot_P43155 [peroxisome] + pmet_HMR_2738_REV [mitochondria] → 13,16,19-docosatrienoyl-CoA [mitochondria] + L-carnitine [mitochondria]. (reversible) (No1), no gene assigned.
- 0.0190304 prot_P23786 [peroxisome] + pmet_HMR_2738_REV [mitochondria] → 13,16,19-docosatrienoyl-CoA [mitochondria] + L-carnitine [mitochondria]. (reversible) (No2), no gene assigned.
- 7.21501e-06 prot_P43155 [peroxisome] + pmet_HMR_2741_REV [mitochondria] → 10,13,16,19-docosatetraenoyl-CoA [mitochondria] + L-carnitine [mitochondria]. (reversible) (No1), no gene assigned.
- 0.0190304 prot_P23786 [peroxisome] + pmet_HMR_2741_REV [mitochondria] → 10,13,16,19-docosatetraenoyl-CoA [mitochondria] + L-carnitine [mitochondria]. (reversible) (No2), no gene assigned.
- 7.21501e-06 prot_P43155 [peroxisome] + pmet_HMR_2750_REV [mitochondria] → CoA [mitochondria] + gamma-linolenoylcarnitine [mitochondria]. (reversible) (No1), no gene assigned.
- 0.0190304 prot_P23786 [peroxisome] + pmet_HMR_2750_REV [mitochondria] → CoA [mitochondria] + gamma-linolenoylcarnitine [mitochondria]. (reversible) (No2), no gene assigned.
- 7.21501e-06 prot_P43155 [peroxisome] + pmet_HMR_2754_REV [mitochondria] → CoA [mitochondria] + eicosatrienoylcarnitine [mitochondria]. (reversible) (No1), no gene assigned.
- 0.0190304 prot_P23786 [peroxisome] + pmet_HMR_2754_REV [mitochondria] → CoA [mitochondria] + eicosatrienoylcarnitine [mitochondria]. (reversible) (No2), no gene assigned.
- 7.21501e-06 prot_P43155 [peroxisome] + pmet_HMR_2758_REV [mitochondria] → arachidonyl-carnitine [mitochondria] + CoA [mitochondria]. (reversible) (No1), no gene assigned.
- 0.0190304 prot_P23786 [peroxisome] + pmet_HMR_2758_REV [mitochondria] → arachidonyl-carnitine [mitochondria] + CoA [mitochondria]. (reversible) (No2), no gene assigned.
- 7.21501e-06 prot_P43155 [peroxisome] + pmet_HMR_2761_REV [mitochondria] → (7Z,10Z,13Z,16Z)-docosatetraenoyl-CoA [mitochondria] + L-carnitine [mitochondria]. (reversible) (No1), no gene assigned.
- 0.0190304 prot_P23786 [peroxisome] + pmet_HMR_2761_REV [mitochondria] → (7Z,10Z,13Z,16Z)-docosatetraenoyl-CoA [mitochondria] + L-carnitine [mitochondria]. (reversible) (No2), no gene assigned.
- 7.21501e-06 prot_P43155 [peroxisome] + pmet_HMR_2766_REV [mitochondria] → (4Z,7Z,10Z,13Z,16Z)-docosapentaenoyl-CoA [mitochondria] + L-carnitine [mitochondria]. (reversible) (No1), no gene assigned.
- 0.0190304 prot_P23786 [peroxisome] + pmet_HMR_2766_REV [mitochondria] → (4Z,7Z,10Z,13Z,16Z)-docosapentaenoyl-CoA [mitochondria] + L-carnitine [mitochondria]. (reversible) (No2), no gene assigned.
- 7.21501e-06 prot_P43155 [peroxisome] + pmet_HMR_2770_REV [mitochondria] → (11Z,14Z)-eicosadienoyl-CoA [mitochondria] + L-carnitine [mitochondria]. (reversible) (No1), no gene assigned.
- 0.0190304 prot_P23786 [peroxisome] + pmet_HMR_2770_REV [mitochondria] → (11Z,14Z)-eicosadienoyl-CoA [mitochondria] + L-carnitine [mitochondria]. (reversible) (No2), no gene assigned.
- 7.21501e-06 prot_P43155 [peroxisome] + pmet_HMR_2773_REV [mitochondria] → (13Z,16Z)-docosadienoyl-CoA [mitochondria] + L-carnitine [mitochondria]. (reversible) (No1), no gene assigned.
- 0.0190304 prot_P23786 [peroxisome] + pmet_HMR_2773_REV [mitochondria] → (13Z,16Z)-docosadienoyl-CoA [mitochondria] + L-carnitine [mitochondria]. (reversible) (No2), no gene assigned.
- 7.21501e-06 prot_P43155 [peroxisome] + pmet_HMR_2776_REV [mitochondria] → 10,13,16-docosatrienoyl-CoA [mitochondria] + L-carnitine [mitochondria]. (reversible) (No1), no gene assigned.
- 0.0190304 prot_P23786 [peroxisome] + pmet_HMR_2776_REV [mitochondria] → 10,13,16-docosatrienoyl-CoA [mitochondria] + L-carnitine [mitochondria]. (reversible) (No2), no gene assigned.
- 0.0190304 prot_P50416 [peroxisome] + pmet_HMR_2906_REV [cytosol] → CoA [cytosol] + tricosanoylcarnitine [cytosol]. (reversible) (No1), no gene assigned.
- 0.0190304 prot_Q8TCG5 [peroxisome] + pmet_HMR_2906_REV [cytosol] → CoA [cytosol] + tricosanoylcarnitine [cytosol]. (reversible) (No2), no gene assigned.
- 0.0190304 prot_Q92523 [peroxisome] + pmet_HMR_2906_REV [cytosol] → CoA [cytosol] + tricosanoylcarnitine [cytosol]. (reversible) (No3), no gene assigned.
- 0.0190304 prot_P50416 [peroxisome] + pmet_HMR_2909_REV [cytosol] → CoA [cytosol] + tetracosanoylcarnitine [cytosol]. (reversible) (No1), no gene assigned.
- 0.0190304 prot_Q8TCG5 [peroxisome] + pmet_HMR_2909_REV [cytosol] → CoA [cytosol] + tetracosanoylcarnitine [cytosol]. (reversible) (No2), no gene assigned.
- 0.0190304 prot_Q92523 [peroxisome] + pmet_HMR_2909_REV [cytosol] → CoA [cytosol] + tetracosanoylcarnitine [cytosol]. (reversible) (No3), no gene assigned.
- 0.0190304 prot_P50416 [peroxisome] + pmet_HMR_2912_REV [cytosol] → (15Z)-tetracosenoyl-CoA [cytosol] + L-carnitine [cytosol]. (reversible) (No1), no gene assigned.
- 0.0190304 prot_Q8TCG5 [peroxisome] + pmet_HMR_2912_REV [cytosol] → (15Z)-tetracosenoyl-CoA [cytosol] + L-carnitine [cytosol]. (reversible) (No2), no gene assigned.
- 0.0190304 prot_Q92523 [peroxisome] + pmet_HMR_2912_REV [cytosol] → (15Z)-tetracosenoyl-CoA [cytosol] + L-carnitine [cytosol]. (reversible) (No3), no gene assigned.
- 0.0190304 prot_P50416 [peroxisome] + pmet_HMR_2915_REV [cytosol] → CoA [cytosol] + hexacosanoylcarnitine [cytosol]. (reversible) (No1), no gene assigned.
- 0.0190304 prot_Q8TCG5 [peroxisome] + pmet_HMR_2915_REV [cytosol] → CoA [cytosol] + hexacosanoylcarnitine [cytosol]. (reversible) (No2), no gene assigned.
- 0.0190304 prot_Q92523 [peroxisome] + pmet_HMR_2915_REV [cytosol] → CoA [cytosol] + hexacosanoylcarnitine [cytosol]. (reversible) (No3), no gene assigned.
- 0.0190304 prot_P50416 [peroxisome] + pmet_HMR_2918_REV [cytosol] → CoA [cytosol] + hexacosenoylcarnitine [cytosol]. (reversible) (No1), no gene assigned.
- 0.0190304 prot_Q8TCG5 [peroxisome] + pmet_HMR_2918_REV [cytosol] → CoA [cytosol] + hexacosenoylcarnitine [cytosol]. (reversible) (No2), no gene assigned.
- 0.0190304 prot_Q92523 [peroxisome] + pmet_HMR_2918_REV [cytosol] → CoA [cytosol] + hexacosenoylcarnitine [cytosol]. (reversible) (No3), no gene assigned.
- 0.0190304 prot_P50416 [peroxisome] + pmet_HMR_2921_REV [cytosol] → (9Z,12Z,15Z,18Z,21Z)-tetracosapentaenoyl-CoA [cytosol] + L-carnitine [cytosol]. (reversible) (No1), no gene assigned.
- 0.0190304 prot_Q8TCG5 [peroxisome] + pmet_HMR_2921_REV [cytosol] → (9Z,12Z,15Z,18Z,21Z)-tetracosapentaenoyl-CoA [cytosol] + L-carnitine [cytosol]. (reversible) (No2), no gene assigned.
- 0.0190304 prot_Q92523 [peroxisome] + pmet_HMR_2921_REV [cytosol] → (9Z,12Z,15Z,18Z,21Z)-tetracosapentaenoyl-CoA [cytosol] + L-carnitine [cytosol]. (reversible) (No3), no gene assigned.
- 0.0190304 prot_P50416 [peroxisome] + pmet_HMR_2924_REV [cytosol] → (9Z,12Z,15Z,18Z)-tetracosatetraenoyl-CoA [cytosol] + L-carnitine [cytosol]. (reversible) (No1), no gene assigned.
- 0.0190304 prot_Q8TCG5 [peroxisome] + pmet_HMR_2924_REV [cytosol] → (9Z,12Z,15Z,18Z)-tetracosatetraenoyl-CoA [cytosol] + L-carnitine [cytosol]. (reversible) (No2), no gene assigned.
- 0.0190304 prot_Q92523 [peroxisome] + pmet_HMR_2924_REV [cytosol] → (9Z,12Z,15Z,18Z)-tetracosatetraenoyl-CoA [cytosol] + L-carnitine [cytosol]. (reversible) (No3), no gene assigned.
- 0.0190304 prot_P50416 [peroxisome] + pmet_HMR_2927_REV [cytosol] → (6Z,9Z,12Z,15Z,18Z)-tetracosapentaenoyl-CoA [cytosol] + L-carnitine [cytosol]. (reversible) (No1), no gene assigned.
- 0.0190304 prot_Q8TCG5 [peroxisome] + pmet_HMR_2927_REV [cytosol] → (6Z,9Z,12Z,15Z,18Z)-tetracosapentaenoyl-CoA [cytosol] + L-carnitine [cytosol]. (reversible) (No2), no gene assigned.
- 0.0190304 prot_Q92523 [peroxisome] + pmet_HMR_2927_REV [cytosol] → (6Z,9Z,12Z,15Z,18Z)-tetracosapentaenoyl-CoA [cytosol] + L-carnitine [cytosol]. (reversible) (No3), no gene assigned.
- 0.0190304 prot_P50416 [peroxisome] + pmet_HMR_2930_REV [cytosol] → (6Z,9Z,12Z,15Z,18Z,21Z)-tetracosahexaenoyl-CoA [cytosol] + L-carnitine [cytosol]. (reversible) (No1), no gene assigned.
- 0.0190304 prot_Q8TCG5 [peroxisome] + pmet_HMR_2930_REV [cytosol] → (6Z,9Z,12Z,15Z,18Z,21Z)-tetracosahexaenoyl-CoA [cytosol] + L-carnitine [cytosol]. (reversible) (No2), no gene assigned.
- 0.0190304 prot_Q92523 [peroxisome] + pmet_HMR_2930_REV [cytosol] → (6Z,9Z,12Z,15Z,18Z,21Z)-tetracosahexaenoyl-CoA [cytosol] + L-carnitine [cytosol]. (reversible) (No3), no gene assigned.
- 5.68053e-08 prot_Q13011 [peroxisome] + pmet_HMR_3272_REV [mitochondria] → (2E)-dodecenoyl-CoA [mitochondria]. (reversible) (No1), no gene assigned.
- 9.59674e-06 prot_P42126 [peroxisome] + pmet_HMR_3272_REV [mitochondria] → (2E)-dodecenoyl-CoA [mitochondria]. (reversible) (No2), no gene assigned.
- 9.59674e-06 prot_O75521 [peroxisome] + pmet_HMR_3272_REV [mitochondria] → (2E)-dodecenoyl-CoA [mitochondria]. (reversible) (No3), no gene assigned.
- 5.68053e-08 prot_Q13011 [peroxisome] + pmet_HMR_3239_REV [mitochondria] → (2E)-dodecenoyl-CoA [mitochondria]. (reversible) (No1), no gene assigned.
- 9.59674e-06 prot_P42126 [peroxisome] + pmet_HMR_3239_REV [mitochondria] → (2E)-dodecenoyl-CoA [mitochondria]. (reversible) (No2), no gene assigned.
- 9.59674e-06 prot_O75521 [peroxisome] + pmet_HMR_3239_REV [mitochondria] → (2E)-dodecenoyl-CoA [mitochondria]. (reversible) (No3), no gene assigned.
- 9.59674e-06 prot_P42126 [peroxisome] + pmet_HMR_3298_REV [mitochondria] → (2E)-decenoyl-CoA [mitochondria]. (reversible) (No1), no gene assigned.
- 9.59674e-06 prot_O75521 [peroxisome] + pmet_HMR_3298_REV [mitochondria] → (2E)-decenoyl-CoA [mitochondria]. (reversible) (No2), no gene assigned.
- 2.79517e-05 prot_Q16698 [peroxisome] + pmet_HMR_1181_REV [mitochondria] → 6(R)-hydroxy-tetradeca-(2E,4E,8Z)-trienoate [mitochondria] + H+ [mitochondria] + NADPH [mitochondria]. (reversible) (No1), no gene assigned.
- 2.79517e-05 prot_Q9NUI1 [peroxisome] + pmet_HMR_1181_REV [mitochondria] → 6(R)-hydroxy-tetradeca-(2E,4E,8Z)-trienoate [mitochondria] + H+ [mitochondria] + NADPH [mitochondria]. (reversible) (No2), no gene assigned.
- 6.62933e-06 prot_P40939 [peroxisome] + pmet_HMR_1219_REV [mitochondria] → 3(S),8(S)-dihydroxy-(6E,10Z)-hexadecadienoate [mitochondria]. (reversible) (No1), no gene assigned.
- 4.90167e-08 prot_P30084 [peroxisome] + pmet_HMR_1219_REV [mitochondria] → 3(S),8(S)-dihydroxy-(6E,10Z)-hexadecadienoate [mitochondria]. (reversible) (No2), no gene assigned.
- 1.34745e-05 prot_Q99714 [peroxisome] + pmet_HMR_1220_REV [mitochondria] → 3(S),8(S)-dihydroxy-(6E,10Z)-hexadecadienoate [mitochondria] + NAD+ [mitochondria]. (reversible) (No1), no gene assigned.
- 6.62933e-06 prot_P40939 [peroxisome] + pmet_HMR_1220_REV [mitochondria] → 3(S),8(S)-dihydroxy-(6E,10Z)-hexadecadienoate [mitochondria] + NAD+ [mitochondria]. (reversible) (No2), no gene assigned.
- 1.52877e-07 prot_Q16836 [peroxisome] + pmet_HMR_1220_REV [mitochondria] → 3(S),8(S)-dihydroxy-(6E,10Z)-hexadecadienoate [mitochondria] + NAD+ [mitochondria]. (reversible) (No3), no gene assigned.
- 6.62933e-06 prot_P40939 [peroxisome] + pmet_HMR_1221_REV [mitochondria] → 3-oxo-8(S)-hydroxy-hexadeca-(6E,10Z)-dienoate [mitochondria] + CoA [mitochondria]. (reversible) (No1), no gene assigned.
- 1.87688e-05 prot_P55084 [peroxisome] + pmet_HMR_1221_REV [mitochondria] → 3-oxo-8(S)-hydroxy-hexadeca-(6E,10Z)-dienoate [mitochondria] + CoA [mitochondria]. (reversible) (No2), no gene assigned.
- 1.87688e-05 prot_P42765 [peroxisome] + pmet_HMR_1221_REV [mitochondria] → 3-oxo-8(S)-hydroxy-hexadeca-(6E,10Z)-dienoate [mitochondria] + CoA [mitochondria]. (reversible) (No3), no gene assigned.
- 2.79517e-05 prot_Q16698 [peroxisome] + pmet_HMR_1222_REV [mitochondria] → 6(S)-hydroxy-tetradeca-(2E,4E,8Z)-trienoate [mitochondria] + H+ [mitochondria] + NADPH [mitochondria]. (reversible) (No1), no gene assigned.
- 2.79517e-05 prot_Q9NUI1 [peroxisome] + pmet_HMR_1222_REV [mitochondria] → 6(S)-hydroxy-tetradeca-(2E,4E,8Z)-trienoate [mitochondria] + H+ [mitochondria] + NADPH [mitochondria]. (reversible) (No2), no gene assigned.
- 1.34745e-05 prot_Q99714 [peroxisome] + pmet_HMR_1651_REV [mitochondria] → (24R,25R)3alpha,7alpha,12alpha,24-tetrahydroxy-5beta-cholestanoyl-CoA [mitochondria] + NAD+ [mitochondria]. (reversible) (No1), no gene assigned.
- 6.62933e-06 prot_P40939 [peroxisome] + pmet_HMR_1651_REV [mitochondria] → (24R,25R)3alpha,7alpha,12alpha,24-tetrahydroxy-5beta-cholestanoyl-CoA [mitochondria] + NAD+ [mitochondria]. (reversible) (No2), no gene assigned.
- 1.52877e-07 prot_Q16836 [peroxisome] + pmet_HMR_1651_REV [mitochondria] → (24R,25R)3alpha,7alpha,12alpha,24-tetrahydroxy-5beta-cholestanoyl-CoA [mitochondria] + NAD+ [mitochondria]. (reversible) (No3), no gene assigned.
- 0.000661376 prot_P52895 [peroxisome] + pmet_HMR_2003_REV [cytosol] → 3alpha-hydroxy-5alpha-pregnan-20-one [cytosol] + NADP+ [cytosol]. (reversible) (No1), no gene assigned.
- 0.000474834 prot_Q04828 [peroxisome] + pmet_HMR_2003_REV [cytosol] → 3alpha-hydroxy-5alpha-pregnan-20-one [cytosol] + NADP+ [cytosol]. (reversible) (No2), no gene assigned.
- 0.000474834 prot_P42330 [peroxisome] + pmet_HMR_2003_REV [cytosol] → 3alpha-hydroxy-5alpha-pregnan-20-one [cytosol] + NADP+ [cytosol]. (reversible) (No3), no gene assigned.
- 0.0251915 prot_P17516 [peroxisome] + pmet_HMR_2003_REV [cytosol] → 3alpha-hydroxy-5alpha-pregnan-20-one [cytosol] + NADP+ [cytosol]. (reversible) (No4), no gene assigned.
- 6.94444e-05 prot_P05093 [peroxisome] + pmet_HMR_1960_REV [endoplasmic reticulum] → 17alpha-hydroxypregnenolone [endoplasmic reticulum] + H+ [endoplasmic reticulum] + NADPH [endoplasmic reticulum] + O2 [endoplasmic reticulum]. (reversible) (No1), no gene assigned.
- 0.0524109 prot_Q9BYV7 [peroxisome] + pmet_HMR_1960_REV [endoplasmic reticulum] → 17alpha-hydroxypregnenolone [endoplasmic reticulum] + H+ [endoplasmic reticulum] + NADPH [endoplasmic reticulum] + O2 [endoplasmic reticulum]. (reversible) (No2), no gene assigned.
- 1.91131e-07 prot_Q9H8P0 [peroxisome] + pmet_HMR_2015_REV [endoplasmic reticulum] → 4-androstene-3,17-dione [endoplasmic reticulum] + H+ [endoplasmic reticulum] + NADPH [endoplasmic reticulum]. (reversible) (No1), no gene assigned.
- 1.91131e-07 prot_P18405 [peroxisome] + pmet_HMR_2015_REV [endoplasmic reticulum] → 4-androstene-3,17-dione [endoplasmic reticulum] + H+ [endoplasmic reticulum] + NADPH [endoplasmic reticulum]. (reversible) (No2), no gene assigned.
- 5.68053e-08 prot_P14060 [peroxisome] + pmet_HMR_2022_REV [cytosol] → 5-alpha-dihydrotestosterone [cytosol] + NADH [cytosol]. (reversible) (No1), no gene assigned.
- 5.68053e-08 prot_P26439 [peroxisome] + pmet_HMR_2022_REV [cytosol] → 5-alpha-dihydrotestosterone [cytosol] + NADH [cytosol]. (reversible) (No2), no gene assigned.
- 5.68053e-08 prot_P14060 [peroxisome] + pmet_HMR_2024_REV [endoplasmic reticulum] → 5-alpha-dihydrotestosterone [endoplasmic reticulum] + NADH [endoplasmic reticulum]. (reversible) (No1), no gene assigned.
- 5.68053e-08 prot_P26439 [peroxisome] + pmet_HMR_2024_REV [endoplasmic reticulum] → 5-alpha-dihydrotestosterone [endoplasmic reticulum] + NADH [endoplasmic reticulum]. (reversible) (No2), no gene assigned.
- 0.000280584 prot_P21964 [peroxisome] + pmet_HMR_2044_REV [cytosol] → 2-hydroxy-3-methoxy-17beta-estradiol [cytosol] + SAH [cytosol]. (reversible) (No1), no gene assigned.
- 0.000280584 prot_Q8WZ04 [peroxisome] + pmet_HMR_2044_REV [cytosol] → 2-hydroxy-3-methoxy-17beta-estradiol [cytosol] + SAH [cytosol]. (reversible) (No2), no gene assigned.
- 0.000280584 prot_P21964 [peroxisome] + pmet_HMR_2045_REV [cytosol] → 2-hydroxyestradiol-17beta [cytosol] + SAM [cytosol]. (reversible) (No1), no gene assigned.
- 0.000280584 prot_Q8WZ04 [peroxisome] + pmet_HMR_2045_REV [cytosol] → 2-hydroxyestradiol-17beta [cytosol] + SAM [cytosol]. (reversible) (No2), no gene assigned.
- 0.000280584 prot_P21964 [peroxisome] + pmet_HMR_2048_REV [cytosol] → 4-hydroxy-17beta-estradiol [cytosol] + SAM [cytosol]. (reversible) (No1), no gene assigned.
- 0.000280584 prot_Q8WZ04 [peroxisome] + pmet_HMR_2048_REV [cytosol] → 4-hydroxy-17beta-estradiol [cytosol] + SAM [cytosol]. (reversible) (No2), no gene assigned.
- 0.000280584 prot_P21964 [peroxisome] + pmet_HMR_2052_REV [cytosol] → 4-hydroxyestrone [cytosol] + SAM [cytosol]. (reversible) (No1), no gene assigned.
- 0.000280584 prot_Q8WZ04 [peroxisome] + pmet_HMR_2052_REV [cytosol] → 4-hydroxyestrone [cytosol] + SAM [cytosol]. (reversible) (No2), no gene assigned.
- 0.000280584 prot_P21964 [peroxisome] + pmet_HMR_2058_REV [cytosol] → 2-hydroxyestrone [cytosol] + SAM [cytosol]. (reversible) (No1), no gene assigned.
- 0.000280584 prot_Q8WZ04 [peroxisome] + pmet_HMR_2058_REV [cytosol] → 2-hydroxyestrone [cytosol] + SAM [cytosol]. (reversible) (No2), no gene assigned.
- 0.000280584 prot_P21964 [peroxisome] + pmet_HMR_2059_REV [endoplasmic reticulum] → 2-hydroxyestrone [endoplasmic reticulum] + SAM [endoplasmic reticulum]. (reversible) (No1), no gene assigned.
- 0.000280584 prot_Q8WZ04 [peroxisome] + pmet_HMR_2059_REV [endoplasmic reticulum] → 2-hydroxyestrone [endoplasmic reticulum] + SAM [endoplasmic reticulum]. (reversible) (No2), no gene assigned.
- 0.000280584 prot_P21964 [peroxisome] + pmet_HMR_2060_REV [cytosol] → 2-hydroxy-3-methoxyestrone [cytosol] + SAH [cytosol]. (reversible) (No1), no gene assigned.
- 0.000280584 prot_Q8WZ04 [peroxisome] + pmet_HMR_2060_REV [cytosol] → 2-hydroxy-3-methoxyestrone [cytosol] + SAH [cytosol]. (reversible) (No2), no gene assigned.
- 8.68056e-07 prot_P05164 [peroxisome] + pmet_HMR_2061_REV [cytosol] → 2-hydroxyestrone [cytosol] + H2O2 [cytosol]. (reversible) (No1), no gene assigned.
- 8.02826e-06 prot_P07202 [peroxisome] + pmet_HMR_2061_REV [cytosol] → 2-hydroxyestrone [cytosol] + H2O2 [cytosol]. (reversible) (No2), no gene assigned.
- 7.03235e-07 prot_P30041 [peroxisome] + pmet_HMR_2061_REV [cytosol] → 2-hydroxyestrone [cytosol] + H2O2 [cytosol]. (reversible) (No3), no gene assigned.